Pentose phosphate pathway in an organism or community that the file does not name
Subsystem of E. coli iJR904 (bioasp/meneco-pp), a genome-scale metabolic model of an organism or community that the file does not name. It holds 6 reactions.
The model file names no subsystems; reactions are grouped by the subsystem or pathway that their identifiers have in BiGG, VMH, KEGG or MetaCyc, so a group may be only a fragment of its pathway.

reaction | equation | compartment | EC | gene rule | PMID
6-phosphogluconate dehydratase | 6-Phospho-D-gluconate → 2-Dehydro-3-deoxy-D-gluconate 6-phosphate + H2O | cytosol | 4.2.1.12 | - | -
Glucose 6-phosphate dehydrogenase | D-Glucose 6-phosphate + NADP+ ⇌ H+ + NADPH + 6-phospho-D-glucono-1,5-lactone | cytosol | 1.1.1.363, 1.1.1.49 | - | -
Phosphogluconate dehydrogenase | 6-Phospho-D-gluconate + NADP+ → CO2 + NADPH + ru5p-D | cytosol | 1.1.1.351, 1.1.1.44 | - | -
Ribose-5-phosphate isomerase | Alpha-D-Ribose 5-phosphate ⇌ ru5p-D | cytosol | 5.3.1.6 | - | -
Transaldolase | Glyceraldehyde 3-phosphate + Sedoheptulose 7-phosphate ⇌ D-Fructose 6-phosphate + D-Erythrose 4-phosphate | cytosol | 2.2.1.2 | - | -
Transketolase | D-Erythrose 4-phosphate + xu5p-D ⇌ D-Fructose 6-phosphate + Glyceraldehyde 3-phosphate | cytosol | 2.2.1.1 | - | -